superpathway of 5-aminoimidazole ribonucleotide biosynthesis in an organism or community that the file does not name
Subsystem of output_orthofinder_from_ec042 (PaulineGHG/aucomana), a genome-scale metabolic model of an organism or community that the file does not name. It holds 4 reactions and 4 genes.

reaction | equation | compartment | EC | gene rule | PMID
GLYRIBONUCSYN-RXN: phosphoribosylglycineamide synthetase | glycine + 5-phospho-β-D-ribosylamine + ATP → H+ + ADP + phosphate + N1-(5-phospho-β-D-ribosyl)glycinamide | cytosol | - | c4963 | -
AIRS-RXN: phosphoribosylaminoimidazole synthetase | ATP + 2-(formamido)-N1-(5-phospho-β-D-ribosyl)acetamidine → H+ + ADP + phosphate + 5-amino-1-(5-phospho-β-D-ribosyl)imidazole | cytosol | - | c3017 | -
FGAMSYN-RXN: Phosphoribosylformylglycinamidine synthase | ATP + L-glutamine + N2-formyl-N1-(5-phospho-β-D-ribosyl)glycinamide + H2O → H+ + L-glutamate + ADP + phosphate + 2-(formamido)-N1-(5-phospho-β-D-ribosyl)acetamidine | cytosol | - | c3080 | -
PRPPAMIDOTRANS-RXN: amidophosphoribosyltransferase | 5-phospho-β-D-ribosylamine + L-glutamate + diphosphate ⇌ 5-phospho-α-D-ribose 1-diphosphate + L-glutamine + H2O | cytosol | - | c2856 | -